One subsystem of AGORA2 Prevotella buccalis ATCC 35310, a genome-scale metabolic model of Prevotella buccalis ATCC 35310, version 2.01: 18 reactions and 5 genes.
Reactions are grouped by the subsystem they have in other AGORA2 strains.

1. Hydroxybenzoate octaprenyltransferase, EC 2.5.1.39
   4-hydroxybenzoate + all-trans-Octaprenyl diphosphate → 3-Octaprenyl-4-hydroxybenzoate + Diphosphate  (cytoplasm)
   MetaNetX MNXR55621

2. Octaprenyl-hydroxybenzoate decarboxylase, EC 4.1.1.-
   3-Octaprenyl-4-hydroxybenzoate + H+ → 2-Octaprenylphenol + CO2  (cytoplasm)
   MetaNetX MNXR3978

3. 2-Octaprenylphenol hydroxylase (anaerobic)
   2-Octaprenylphenol + 2 ATP + 3 H2O + NAD+ → 2-Octaprenyl-6-hydroxyphenol + 2 ADP + 3 H+ + NADH + 2 phosphate  (cytoplasm)
   MetaNetX MNXR3981

4. 2-octaprenyl-6-hydroxyphenol methylase, EC 2.1.1.222, 2.1.1.64
   2-Octaprenyl-6-hydroxyphenol + S-Adenosyl-L-methionine → 2-Octaprenyl-6-methoxyphenol + S-Adenosyl-L-homocysteine + H+  (cytoplasm)
   MetaNetX MNXR3953

5. 2-octaprenyl-6-methoxyphenol hydroxylase (anaerobic), EC 1.14.13.-
   2-Octaprenyl-6-methoxyphenol + 2 ATP + 3 H2O + NAD+ → 2-Octaprenyl-6-methoxy-1,4-benzoquinol + 2 ADP + 3 H+ + NADH + 2 phosphate  (cytoplasm)

6. 2-Octaprenyl-6-methoxy-benzoquinol methylase, EC 2.1.1.201
   2-Octaprenyl-6-methoxy-1,4-benzoquinol + S-Adenosyl-L-methionine → 2-Octaprenyl-3-methyl-6-methoxy- 1,4-benzoquinol + S-Adenosyl-L-homocysteine + H+  (cytoplasm)
   MetaNetX MNXR69584

7. 2-Octaprenyl-3-methyl-6-methoxy-1,4-benzoquinol hydroxylase (anaerobic), EC 1.14.13.-
   2-Octaprenyl-3-methyl-6-methoxy- 1,4-benzoquinol + 2 ATP + 3 H2O + NAD+ → 2-Octaprenyl-3-methyl-5-hydroxy-6-methoxy-1,4-benzoquinol + 2 ADP + 3 H+ + NADH + 2 phosphate  (cytoplasm)
   MetaNetX MNXR69587

8. 3-Dimethylubiquinonol 3-methyltransferase, EC 2.1.1.64
   2-Octaprenyl-3-methyl-5-hydroxy-6-methoxy-1,4-benzoquinol + S-Adenosyl-L-methionine → S-Adenosyl-L-homocysteine + H+ + Ubiquinol-8  (cytoplasm)
   MetaNetX MNXR1632

9. S-adenosylmethione:2-demthylmenaquinone methyltransferase (menaquinone 7), reversed, EC 2.1.1.163
   S-Adenosyl-L-homocysteine + H+ + Menaquinone 7 → 2-Demethylmenaquinone 7 + S-Adenosyl-L-methionine  (cytoplasm)
   MetaNetX MNXR81103

10. 1,4-dihydroxy-2-naphthoate polyprenyltransferase, EC 2.5.1.74
   2-Demethylmenaquinone 7 + CO2 + NADH + Diphosphate → 1,4-Dihydroxy-2-naphthoate + all-trans-Heptaprenyl diphosphate + NAD+  (cytoplasm)
   MetaNetX MNXR79883

11. 1,4-dihydroxy-2-naphthoate octaprenyltransferase, EC 2.5.1.74
   1,4-Dihydroxy-2-naphthoate + H+ + all-trans-Octaprenyl diphosphate → 2-Demethylmenaquinol 8 + CO2 + Diphosphate  (cytoplasm)
   MetaNetX MNXR55224

12. S-adenosylmethione:2-demthylmenaquinole methyltransferase (menaquinone 8), EC 2.1.1.163
   2-Demethylmenaquinol 8 + S-Adenosyl-L-methionine → S-Adenosyl-L-homocysteine + H+ + Menaquinol 8  (cytoplasm)
   MetaNetX MNXR710

13. isochorismate synthase, EC 5.4.99.6
   chorismate ⇌ Isochorismate  (cytoplasm)
   Genes: HMPREF0650_RS06660 or HMPREF0650_RS06660
   MetaNetX MNXR3070

14. 2-succinyl-5-enolpyruvyl-6-hydroxy-3-cyclohexene-1-carboxylic-acid synthase, EC 2.2.1.9
   2-Oxoglutarate + H+ + Isochorismate → 2-Succinyl-5-enolpyruvyl-6-hydroxy-3-cyclohexene-1-carboxylate + CO2  (cytoplasm)
   Genes: HMPREF0650_RS06665
   MetaNetX MNXR57284

15. O-succinylbenzoate-CoA synthase, EC 4.2.1.-
   2-Succinyl-6-hydroxy-2,4-cyclohexadiene-1-carboxylate → H2O + o-Succinylbenzoate  (cytoplasm)
   Genes: HMPREF0650_RS06680
   MetaNetX MNXR4945

16. o-succinylbenzoate-CoA ligase, EC 6.2.1.26
   ATP + CoA + o-Succinylbenzoate → AMP + Diphosphate + O-Succinylbenzoyl-CoA  (cytoplasm)
   Genes: HMPREF0650_RS06685
   MetaNetX MNXR4944

17. 1,4-dihydroxy-2-naphthoyl-CoA synthase
   H+ + O-Succinylbenzoyl-CoA → 1,4-Dihydroxy-2-naphthoyl-CoA + H2O  (cytoplasm)
   Genes: HMPREF0650_RS06670

18. naphthoate synthase, EC 4.1.3.36
   O-Succinylbenzoyl-CoA → CoA + 1,4-Dihydroxy-2-naphthoate  (cytoplasm)
   Genes: HMPREF0650_RS06670
   MetaNetX MNXR3857

Subsystem: Ubiquinone and other terpenoid-quinone biosynthesis